One subsystem of EMBL GEMs Leuconostoc citreum KM20, a genome-scale metabolic model of Leuconostoc citreum KM20: 9 reactions and 5 genes.
The model file names no subsystems; reactions are grouped by the subsystem or pathway that their identifiers have in BiGG, VMH, KEGG or MetaCyc, so a group may be only a fragment of its pathway.

1. Acetolactate synthase, EC 2.2.1.6
   H+ + 2 Pyruvate => (S)-2-Acetolactate + CO2  (cytosol)

2. Isoleucine transaminase, EC 2.6.1.42
   2-Oxoglutarate + L-Isoleucine <=> (S)-3-Methyl-2-oxopentanoate + L-Glutamate  (cytosol)
   Genes: FGL72_RS02920 [WP_004900813_1]

3. Leucine transaminase, EC 2.6.1.67
   2-Oxoglutarate + L-Leucine <=> 4-Methyl-2-oxopentanoate + L-Glutamate  (cytosol)
   Genes: FGL72_RS02920 [WP_004900813_1]

4. Valine transaminase, EC 2.6.1.6
   2-Oxoglutarate + L-Valine <=> 3-Methyl-2-oxobutanoate + L-Glutamate  (cytosol)
   Genes: FGL72_RS02920 [WP_004900813_1]

5. 2-isopropylmalate synthase, EC 2.3.3.13
   3-Methyl-2-oxobutanoate + Acetyl-CoA + H2O => 3-Carboxy-3-hydroxy-4-methylpentanoate + CoA + H+  (cytosol)
   Genes: WP_004906821.1

6. 2-isopropylmalate hydratase, EC 4.2.1.33
   2-Isopropylmaleate + H2O <=> 3-Carboxy-3-hydroxy-4-methylpentanoate  (cytosol)
   Genes: WP_004906816.1 and WP_004906818.1

7. 3-isopropylmalate dehydrogenase, EC 1.1.1.85
   3-Carboxy-2-hydroxy-4-methylpentanoate + NAD+ => 3-Carboxy-4-methyl-2-oxopentanoate + H+ + NADH  (cytosol)
   Genes: WP_004906819.1

8. 2-Oxo-4-methyl-3-carboxypentanoate decarboxylation, EC 1.1.1.85
   3-Carboxy-4-methyl-2-oxopentanoate + H+ => 4-Methyl-2-oxopentanoate + CO2  (cytosol)
   Genes: WP_004906819.1 (can also be spontaneous)

9. 3-isopropylmalate dehydratase, EC 4.2.1.33
   3-Carboxy-2-hydroxy-4-methylpentanoate <=> 2-Isopropylmaleate + H2O  (cytosol)
   Genes: WP_004906816.1 and WP_004906818.1

Genes: FGL72_RS02920, WP_004906819.1, WP_004906816.1, WP_004906818.1, WP_004906821.1

Subsystem: Valine, leucine, and isoleucine metabolism